blankName (saracardoso/Metabolic_Models): Exchange/demand reactions
Organism: Homo sapiens
1497 reactions.

reaction | equation | compartment | EC | gene rule | PMID
Transport of Myo-Inositol 1-Phosphate, Proton Symport | H+ [extracellular] + inositol-1-phosphate [extracellular] → H+ [cytosol] + inositol-1-phosphate [cytosol] | several | - | - | 8145081 Closed in the default model.
Boundary reactions, extracellular, both ways: benzo[a]pyrene; naphthalene; aflatoxin B1; trichloroethene; bromobenzene; 7,12-dimethylbenz[a]anthracene; 4-(n-nitrosomethylamino)-1-(3-pyridyl)-1-butanone; 1-nitronaphthalene; 1,1-dichloroethylene; 1,2-dibromoethane; TAG-extraction; propanoate; butyrate; valeric acid; hexanoic acid; octanoic acid; nonanoic acid; decanoic acid; glucose; linoleate; linolenate; phytanic acid; histidine; isoleucine; leucine; lysine; methionine; phenylalanine; threonine; tryptophan; valine; H2O; O2; chylomicron remnant; VLDL remnant; LDL remnant; CO2; alanine; asparagine; glutamine; tyrosine; cysteine; arginine; glycine; proline; serine; aspartate; glutamate; Pi; NH3; sulfate; urate; Fe2+; HCO3-; H+; choline; ethanolamine; glycerol; acetate; ornithine; sulfite; methylimidazoleacetic acid; 4-aminobutyrate; dopamine; noradrenaline; 5-hydroxy-L-tryptophan; adrenaline; Fe3+; D-aspartate; D-alanine; ethanol; 5-formyl-THF; H2S; 1-methylnicotinamide; thiamin-PPP; dihydroneopterin; biotin; biocytin; keratan sulfate I; keratan sulfate I, degradation product 1; keratan sulfate II (core 2-linked); keratan sulfate II (core 4-linked); chondroitin sulfate C (GalNAc6S-GlcA) proteoglycan; chondroitin sulfate D (GlcNAc6S-GlcA2S) proteoglycan; chondroitin sulfate E (GalNAc4,6diS-GlcA) proteoglycan; hyaluronate; PA6; n2m2nmasn; sialyl-Tn antigen; disialyl-T antigen; estradiol-17beta 3-glucuronide; sarcosine; acetoacetate; pyruvate; (R)-3-hydroxybutanoate; L-lactate; D-lactate; mannose; xylitol; fructose; galactose; ADP-ribose; nicotinate; riboflavin; pyridoxine; pantothenate; folate; retinol; iodide; nitrite; chloride; alpha-tocopherol; alpha-tocotrienol; gamma-tocopherol; gamma-tocotrienol; ITP; dITP; ascorbate; thiamin; hydrogen-cyanide; homoserine; leukotriene F4; oxalate; lipoic acid; glucosamine; selenate; 1-organyl-2-lyso-sn-glycero-3-phosphocholine; citrulline; D-xylose; glycophosphatidylinositol-(GPI)-anchored-protein-precursor; 10-formyl-THF; 10-formyl-THF-glu(7); 13-cis-retinoyl-glucuronide; 25-hydroxyvitamin D2; calcidiol; 2-hydroxybutyrate; 2-methylcitrate; 3,4-dihydroxyphenylethyleneglycol; L-dopa; cGMP; L-3-amino-isobutanoate; D-3-amino-isobutanoate; 4-hydroxy-debrisoquine; 4-hydroxyphenylacetate; isocaproic-aldehyde; 4-pyridoxate; 5-alpha-dihydrotestosterone; 5alpha-dihydrotestosterone-glucuronide; 5-hydroxy-omeprazole; 5-methyl-THF.
Boundary reactions, extracellular, both ways: heptaglutamyl-folate(DHF); heptaglutamyl-folate(THF); L-arabitol; acetaldehyde; acetone; disialylgalactosylgloboside; adenine; adenosine; ADP; ADP-ribose-2-phosphate; etiocholan-3alpha-ol-17-one 3-glucuronide; 1-alkyl-2-lysoglycerol-3-phosphocholine; AKG; beta-alanine; aldosterone; AMP; androsterone; androsterone-glucuronide; antipyrine; 20alpha-hydroxy-4-pregnen-3-one; aquacob(III)alamin; L-arabinose; bilirubin-bisglucuronoside; bilirubin; cAMP; beta-carotene; (-)-trans-carveol; cys-gly; cholate; glycocholate; taurocholate; glycochenodeoxycholate; taurochenodeoxycholate; cholesterol; citrate; CMP; CO; creatine; cytosine; L-carnitine; cortisol; corticosterone; cytidine; deoxycytidine; debrisoquin; deoxyguanosine; dehydroascorbic acid; dehydroepiandrosterone sulfate; dihydrofolate; deoxyinosine; edaravone; 2,6-dimethylheptanoyl-carnitine; dopamine-3-O-sulfate; deoxyuridine; aflatoxin B1-exo-8,9-epoxide; ebastine; hydroxylated-ebastine; estradiol-17beta; 16-glucuronide-estriol; estrone 3-sulfate; formate; IV3NeuAc,III3Fuc-nLc4Cer; IV3Neu5Ac,III4Fuc-Lc4Cer; fucfucfucgalacglc13galacglcgal14acglcgalgluside heparan sulfate; 6-deoxy-L-galactose; globoside; (5-L-glutamyl)-L-amino acid; GD1c; GDP; betaine; glycerate; GMP; GP1calpha; GQ1b; GQ1balpha; guanosine; GSSG; GSH; GTP; guanine; H2O2; 4-hydroxy-17beta-estradiol; hypoxanthine; IMP; inositol; inosine; cystine; leukotriene A4; leukotriene B4; leukotriene C4; LTD4; leukotriene E4; limonene; methanol; L-metanephrine; methylglyoxal; NAD+; NADP+; nicotinamide; NO; norepinephrine sulfate; O2-; 9-O-acetylated-GD3; 9-O-acetylated-GT3; omeprazole; (1R,2S)-naphthalene 1,2-oxide; [protein]-L-lysine; phenylacetylglutamine; progesterone; prostaglandin D2; prostaglandin E1; prostaglandin E2; prostaglandin F2alpha; pyridoxamine; pyridoxal; ribitol; retinoate; retinoyl-glucuronide; ribose; (S)-3-sulfolactate; sphingosylphosphorylcholine; sphinganine-1-phosphate; sphingosine-1-phosphate; serotonin; succinate; sucrose; D-tagatose; taurine; thiocyanate; THF; thymine; thymidine; thyroxine; triiodothyronine; testosterone; testosterone glucuronide; thiosulfate; thromboxane A2; UDP; UMP; uracil; urea; uridine; UTP; vitamin D2; vitamin D3; 19-hydroxytestosterone; galactosylglycerol; maltodecaose; XTP.
Boundary reactions, extracellular, both ways: estriol; etiocholanolone; D-ornithine; D-arginine; ADP-glucose; ADP-mannose; D-ribulose; creatinine; glucose-1,6-bisphosphate; L-iduronic acid; agmatine; D-glucitol; G00032; N-acetyl-D-mannosamine; orotate; pyridoxal-phosphate; xanthurenate; homovanillate; G00040; G00079; V3(NeuAc)2-Gb5Cer; coproporphyrin I; coproporphyrin III; gpi_sig; dgpi_prot heparan sulfate; dem2emgacpail_prot heparan sulfate; 3-deoxy-D-glycero-D-galacto-2-nonulosonic acid; mem2emgacpail_prot heparan sulfate; m3gacpail_prot heparan sulfate; spermine; dolichol; glycogen; adrenic acid; eicosanoate; arachidonate; ATP; DPA; DHA; 1,2-diacylglycerol-LD-TAG pool; dihomo-gamma-linolenate; omega-3-arachidonic acid; elaidate; (S)-Glycerate; glycogenin G4G7; Glycogen, Structure 4 (Glycogenin-1,6-{2[1,4-Glc], [1,4-Glc]}); palmitate; palmitolate; cerotic acid; histamine; margaric acid; lignocerate; (6Z,9Z)-octadecadienoic acid; gamma-linolenate; 2-lysolecithin pool; 1-acylglycerol-3P pool; nervonic acid; stearate; oleate; PC-LD pool; PG-CL pool; Phytanate; PS-LD pool; pentadecylic acid; retinyl-ester; stearidonic acid; TAG-VLDL pool; (6Z,9Z,12Z,15Z,18Z,21Z)-THA; (9Z,12Z,15Z,18Z,21Z)-TPA; (6Z,9Z,12Z,15Z,18Z)-TPA; (9Z,12Z,15Z,18Z)-TTA; EPA; myristic acid; cis-vaccenic acid; cholesterol-ester pool; cholest-5-ene-3beta,7alpha,25-triol; 4-aminobutanal; 6-[(1S,2R)-1,2-dihydroxy-3-triphosphooxypropyl]-7,8-dihydropterin; CTP; dGMP; dGTP; glycerone; DHAP; FAD; formaldehyde; glucose-1-phosphate; 3-keto-beta-D-galactose; lactose-6-phosphate; 3-ketolactose; uroporphyrinogen I; coproporphyrinogen I; GM1; PRPP; UDP-glucose; CDP; antitrypsin; apoA1; MAM00186s; chitobiose; Chenodeoxycholate; taurolithocholate; glycolithocholate; tauroursodeoxycholate; glycoursodeoxycholate; sulfochenodeoxycholate; lithocholate; ursodeoxycholate; sulfoglycolithocholate; sulfotaurolithocholate; prostaglandin A1; prostaglandin A2; prostaglandin B2; prostaglandin E3; prostaglandin F1alpha; malonyl-CoA; eicosanoyl-CoA; CoA; 3-oxodocosanoyl-CoA; Cyanosulfurous Acid Anion; Cyanate; 2,3-cyclic-UMP; 3-UMP; hypochlorite; nitryl-chloride; gamma-CEHC-glucuronide; gamma-carboxyethyl-hydroxychroman; ceramide pool; alloxan; hepoxilin A3; 3-Hydroxy Butyryl Carnitine; 3-Hydroxydodecanoylcarnitine; 3-Hydroxydecanoylcarnitine; 3-Hydroxyhexadecenoylcarnitine; 3-Hydroxyhexadecanoylcarnitine; 3-Hydroxy-Isovaleryl Carnitine; 3-Hydroxyoctadecadienoylcarnitine; 3-Hydroxyoctadecanoyl Carnitine; 3-Hydroxy-Tetradecanoyl Carnitine; 3-Hydroxy Tetradecenoyl-7-Carnitine; 3-Hydroxy Trans7,10-Hexadecadienoyl Carnitine; 3-Hydroxy Trans5,8Tetradecadienoyl Carnitine; Decanoyl Carnitine; Sebacoyl Carnitine; Dodecanedioyl Carnitine; Hexadecanedioic Acid Mono-L-Carnitine Ester; O-butanoylcarnitine; Tiglyl Carnitine; Glutaryl Carnitine; Hexanoyl Carnitine; Adipoyl Carnitine; L-octanoylcarnitine.
Boundary reactions, extracellular, both ways: Suberyl Carnitine; cis-erucic acid; behenic acid; Docosanedioicacid; Isovaleryl Carnitine; trans-4-hydroxy-L-proline; carnosine; 3alpha,12alpha-dihydroxy-5beta-cholanate; Glycylsarcosine; Leucylleucine; taurodeoxycholate; FMN; ubiquinone; ubiquinol; 4-hydroxyphenylpyruvate; 3-methyl-2-oxobutyrate; 2-oxo-3-methylvalerate; 4-methyl-2-oxopentanoate; 5-methylthioadenosine; 5-oxoproline; SAH; anthranilate; 2-phospho-D-glycerate; 5-hydroxyindoleacetate; phosphocholine; L-cystathionine; dimethylglycine; ethanolamine-phosphate; sn-glycerol-3-PC; glyceraldehyde; guanidinoacetate; homocysteine; isocitrate; 4-hydroxy-2-quinolinecarboxylic acid; L-2-aminoadipate; kynurenine; PEP; quinolinate; xanthosine; 3-phospho-D-glycerate; 3-hydroxyanthranilate; 3-hydroxy-L-kynurenine; sn-glycerol-3-phosphate; argininosuccinate; O-acetylcarnitine; O-propanoylcarnitine; (6Z,9Z)-octadecadienoylcarnitine; octadecenoylcarnitine(5); stearoylcarnitine; L-palmitoylcarnitine; palmitoleoyl-carnitine; 8,9-EET; 12(S)-HPETE; 15(S)-HPETE; 15-Keto-Prostaglandin F2A; 4-hydroxyphenyllactate; 3-hydroxyisobutyrate; hydracrylate; 3-(3-Hydroxy-Phenyl)Propionate Hydroxy Derivative Glucuronide; 3-Methylhistidine; 4-acetamidobutanoate; gamma-butyrobetaine; 5,6-Dihydrouracil; 5(S)-HPETE; provitamin D3; Acetyl-Glycine; N-acetylornithine; Adipic Acid; SAM; biliverdin; (S)-2-aminobutanoate; N-acetylmethionine; 13(S)-HPODE; 5(S)-HETE; prostaglandin J2; lipoxin A4; anandamide; 5,6-EET; 11,12-EET; 14,15-EET; 9(10)-EpOME; 12(13)-EpOME; 6-oxo-prostaglandin F1alpha; N-acetyl-L-alanine; beta-hydroxy-beta-methylbutyrate; 3-O-methyldopa; 6-trans-LTB4; 15(S)-HETrE; 15-deoxy-PGD2; androsterone sulfate; 15(S)-HEPE; leukotriene B5; 14,15-DiHETE; cortisone; Dodecanedioic Acid; (9E)-octadecenoylcarnitine; N-formimino-L-glutamate; methylmalonate; Hexadecanediocacid; homogentisate; Homocitrulline; hexanoyl-CoA; linoleic-carnitine; L-pipecolate; (R)-mevalonate; L-hydroxylysine; Sebacicacid; Suberic Acid; N6,N6,N6-trimethyl-L-lysine; tetradecenoylcarnitine(5); thromboxane B2; urocanate; 10-HETE; 3-(3-Hydroxy-Phenyl)Propionate; 3-methoxytyramine; 5-aminolevulinate; D-Arabitol; N-acetyl-L-glutamate; allantoin; cis-gondoic acid; lauric acid; glycolate; L-cysteate; phenylacetate; 3-phosphoserine; (9E)-tetradecenoic acid; hippurate; benzoate; P-Cresol; P-Cresol Sulfate; normetanephrine; 16alpha-hydroxyestrone; retinal; L-Prolinylglycine; dihydrobiopterin; tetrahydrobiopterin; Arginyl-Arginyl-Lysine; SM pool; L-Homocystine; F1alpha; de-Fuc form of PA6 (wo peptide linkage); N-acetylgalactosamine; N-acetylneuraminate; azelaic acid; O-methylhippurate; glycogenin G4G4; 3alpha,7alpha-dihydroxy-5beta-cholestanate; 3alpha,7alpha,12alpha-trihydroxy-5beta-cholestanate; 2-oxobutyrate; D-gluconic acid.
Boundary reactions, extracellular, both ways: fumarate; Glycylleucine; Glycylproline; malate; PPi; indoleacetate; NH4+; galactitol; glucuronate; putrescine; spermidine; xanthine; 4-hydroxybenzoate; 3,4-dihydroxyphenylacetate; phenylpyruvate; tyramine; 2-hydroxyphenylacetate; lanosterol; vanillylmandelate; glyoxalate; isovalerylglycine; Succinylacetone; 2-Hydroxy-Isovalerate; 2-Methyl-3-Hydroxy-Valerate; 3-Hydroxy-3-Methyl-Glutarate; 3-Hydroxy-Glutarate; 3-Hydroxy-Adipate; 3-Hydroxy-Sebacic Acid; 3-Hydoxy-Suberic Acid; 4-Hydroxy-Butyrate; 7Z,10Z-Hexadecadienoic Acid; (Z,Z,Z)-7,10,13-Hexadecatrienoic Acid; Trans-Delta-2-Heptadecanoic Acid; Trans,Cis,Cis-2,11,14-Eicosatrienoic Acid; 5,8,11,14,17-Eicosapentenoic Acid; N-acetyl-L-cysteine; 4-coumarate; 15(R)-HEPE; ecgonine-methyl ester; 12-hydroxy-arachidonate; 18-hydroxy-arachidonate; squalene; 5-guanidino-2-oxopentanoate; 4-androstene-3,17-dione; dehydroepiandrosterone; 5alpha-androstane-3,17-dione; 5alpha-androstane-3alpha,17beta-diol; estrone; 2-hydroxyestrone; 2-methoxyestradiol-17beta; 21-hydroxyallopregnanolone; 11-deoxycortisol; 11-deoxycorticosterone; pregnenolone; allopregnanolone; 17alpha-hydroxyprogesterone; 17alpha-hydroxypregnenolone; 5alpha-pregnane-3,20-dione; pregnenolone sulfate; 17alpha-hydroxypregnenolone sulfate; 24-hydroxycholesterol; 26-hydroxycholesterol; 25-hydroxycholesterol; desmosterol; cholesterol-sulfate; 3-iodo-L-tyrosine; 3,5-diiodo-L-tyrosine; 13-cis-retinoate; 9-cis-retinoate; 2,5-dihydroxybenzoate; 3,4-dihydroxymandelate; formyl-N-acetyl-5-methoxykynurenamine; peroxynitrite; (18R)-HEPE; 5(S)-HEPE; 5,15-DiHETE; 11-dehydro-thromboxane B2; 4-hydroxy-2-nonenal; homocysteine-thiolactone; gamma-glutamyl-cysteine; N8-acetylspermidine; 5-methoxytryptophol; melatonin; 6-hydroxymelatonin; tryptamine; picolinic acid; N-methylsalsolinol; salsolinol; uroporphyrin I; N-methylhistamine; porphobilinogen; 1,3-diaminopropane; methylamine; propane-1,2-diol; L-xylulose; D-xylulose; malonic-dialdehyde; sphingosine; hexadecenoylcarnitine(9); imidazole-4-acetate; 5-hydroxytryptophol; 5,10-methylene-THF; protoporphyrin; aminoacetone; quinonoid dihydrobiopterin; sphinganine; selenomethionine; N1-acetylspermidine; calcitriol; pristanic acid; 12,13-hydroxyoctadec-9(z)-enoate; 9,10-hydroxyoctadec-12(Z)-enoate; fructose-1,6-bisphosphate; cocaine; 5-amino-2-oxopentanoic acid; apoC1; apoC2; apoE; Dopamine 4-O-Sulphate; Dopamine-4-O-Glucuronide; Dopamine-3-O-Glucuronide; 5-S-glutathionyl-dopamine; 1,2-dehydrosalsolinol; GD3; glucosylceramide pool; GM3; CMP-N-acetylneuraminate; GD2; GD1a; 3,4-Dihydroxyphenylethanol; PI pool; 12(S)-HHT; 5-S-glutathionyl-L-dopa; Ganglioside Gm1; NADH; Ursodeoxycholic acid 3-sulfate; 3''-hydroxy-lovastatin acid form; 3'-S-hydroxy-pravastatin; 3'-S-hydroxy-pravastatin-tetranor; 3'-hydroxy-simvastatin-acid form; 6'-beta-carboxy-simvastatin-acid form; 6'-beta-hydroxy-lovastatin lactone form; 6'-beta-hydroxy-methyl-simvastatin-acid form; 6'-beta-hydroxy simvastatin acid; 6'-exomethylene-lovastatin-acid form; 6'-exomethylene-lovastatin lactone form; acetaminophen/paracetamol; allopurinol; atorvastatin-acid; atorvastatin-lactone.
Boundary reactions, extracellular, both ways: desacyl dehydro-pravastatin; ibuprofen-R; ibuprofen-S; 3'-hydroxy-iso-delta-4',5'-hydroxy acid form of lovastatin; lovastatin lactone form; oxypurinol; pitavastatin; pitavastatin-lactone; pravastatin; simvastatin lactone form; sulphate-conjugate-acetaminophen; 2-arachidonoylglycerol; TAG-chylomicron pool; fatty acid-chylomicron pool; 1-acylglycerol-chylomicron pool; fatty acid-VLDL pool; 1-acylglycerol-VLDL pool; (10Z)-heptadecenoic acid; (11Z,14Z)-eicosadienoic acid; (11Z,14Z,17Z)-eicosatrienoic acid; (13Z)-eicosenoic acid; (13Z)-octadecenoic acid; (13Z,16Z)-docosadienoic acid; (7Z)-octadecenoic acid; 10,13,16,19-docosatetraenoic acid; 10,13,16-docosatriynoic acid; 12,15,18,21-tetracosatetraenoic acid; 13,16,19-docosatrienoic acid; 7-palmitoleic acid; 8,11-eicosadienoic acid; 9-eicosenoic acid; 9-heptadecylenic acid; cis-cetoleic acid; henicosanoic acid; mead acid; nonadecylic acid; physeteric acid; tricosanoic acid; tridecylic acid; ximenic acid; bile-PC pool; retinyl palmitate; biomass; chenodiol; LacCer pool; steroids; xenobiotics; arachidonate derivatives.
Boundary reactions, extracellular, closed by default: chylomicron; SMCFA-blood-pool; heptylic acid; undecylic acid; NEFA blood pool in; VLDL; HDL; LDL; HDL remnant; NEFA blood pool out; phospholipids extracellular pool; PNP; lactose; thiamin-P; heme; heparan sulfate proteoglycan; chondroitin sulfate A (GalNAc4S-GlcA) proteoglycan; chondroitin sulfate B - dermatan sulfate (IdoA2S-GalNAc4S) proteoglycan; hyaluronan biosynthesis, precursor 1; de-Fuc form of PA6; LPL; chitin-component; 2-acetyl-1-alkyl-sn-glycero-3-phosphocholine; 10-formyl-THF-glu(5); 10-formyl-THF-glu(6); fatty acid pool; 24R,25-dihyoxyvitamin D2; (24R)-24,25-dihydroxycalciol; 4-nitrocatechol; 4-hydroxy-tolbutamide; 4-nitrophenyl-sulfate; 5alpha-dihydrotestosterone-sulfate; pentaglutamyl-folate(DHF); pentaglutamyl-folate(THF); hexaglutamyl-folate(DHF); 6beta-hydroxytestosterone; hexaglutamyl-folate(THF); type III A glycolipid; type IIIAb; N-acetylglucosamine; acetylcholine; sialyl(1,3)-sialyl(2,6)-galactosylgloboside; sialyl(2,3)-sialyl(2,6)-galactosylgloboside; 3,8-LD1; VI3NeuAc-nLc6Cer; alpha-pinene-oxide; (+)-alpha-pinene; bilirubin-monoglucuronoside; coumarin; deoxyadenosine; digalactosylceramidesulfate; deoxyribose; estrone-glucuronide; III3Fuc-nLc6Cer; glycolipid; fucacgalfucgalacglcgalgluside heparan sulfate; fucfuc132galacglcgal14acglcgalgluside heparan sulfate; fucfucfucgalacglcgal14acglcgalgluside heparan sulfate; lacto-N-fucopentaosyl-III-ceramide; fucgalfucgalacglcgalgluside heparan sulfate; fucosyl-galactosylgloboside; gal-glcnac-gal-globoside; galfuc12gal14acglcgalgluside heparan sulfate; galfucgalacglcgal14acglcgalgluside heparan sulfate; galgalfucfucgalacglcgalacglcgal14acglcgalgluside heparan sulfate; galgalgalthcrm heparan sulfate; GD1beta; GP1c; GT1a; umbelliferone; 6-hydroxypaclitaxel; IDP; maltose; maltotriose; 3-mercaptolactate-cysteine-disulfide; nifedipine; hydroxy-nifedipine; hydroxide; perillyl alcohol; starch structure 1; starch structure 2; paclitaxel; tolbutamide; trehalose; 3,5,3-triiodothyronine-4-sulfate; testosterone sulfate; tyramine-O-sulfate; 12-hydroxydodecanoic acid; 14-hydroxytetradecanoic acid; 16-hydroxyhexadecanoic acid; phenylacetylglycine; itaconate; hyodeoxycholate; glycodeoxycholate; 4-nitrophenyl-phosphate; 5-L-gamma-glutamyl; G00022; G00086; spermine dialdehyde; G00082; G00083; n5m2masn; glcnac-alpha-1,4-core 2; eumelanin; core 5; core 7; core 8; 4-hydroxyretinoic acid; albumin; Fatty Acid 9-Cis-Retinol; ceramide-1P pool; (4Z,7Z,10Z,13Z,16Z)-DPA; Ley Glycolipid; Leb Glycolipid; Glycogen, Structure 5 (Glycogenin-2[1,4-Glc]); PE-LD pool; cholest-5-ene-3beta,7alpha,24(S)-triol; cholest-5-ene-3beta,7alpha,27-triol; dTMP; dTTP; isomaltose; gamma-glutamyl-beta-cyanoalanine; gamma-glutamyl-3-aminopropiononitrile; GM2; prostaglandin H2; prostaglandin I2; dTDP; L-3-cyanoalanine; antichymotrypsin; fibrinogen; haptoglobin; plasminogen; prothrombin; reverse triiodthyronine; prostaglandin B1; prostaglandin C1; prostaglandin C2; prostaglandin G2; spermine monoaldehyde; spermidine monoaldehyde 2; spermidine dialdehyde; hypothiocyanite; spermidine monoaldehyde 1; maltopentaose; beta-casomorphin; beta-casomorphin (1-6); neocasomorphin; neocasomorphin (1-5); apelin-13; apelin-(1-12).
Boundary reactions, extracellular, closed by default: maltoheptaose; maltononaose; kinetensin; kinetensin 1-7; kinetensin 1-8; neuromedin N; neuromedin N(1-4); kinetensin 1-3; kinetensin 4-8; N-acetyl-seryl-aspartyl-lysyl-proline; N-acetyl-seryl-aspartate; lysyl-proline; UDP-galactose; D-galactosyl-N-acylsphingosine; alpha-CEHC-glucuronide; 3-carboxy-alpha-chromanol; Malonyl Carnitine; Succinyl Carnitine; Lauroyl Carnitine; Tetradecadienoyl Carnitine; D-alanyl-D-alanine; Beta-Glucans; Beta Glucan-Glycocholate Complex; Beta Glucan-Taurocholic Acid Complex; Beta Glucan-Taurodeoxycholic Acid Complex; Glycyl-Glycine; Gums; Guar Gum-Deoxyxholic Acid Complex; Guar Gum-Glycocholate Complex; Guar Gum-Taurocholic Acid Complex; Leucyl-Glycine; Pectin; Pectin-Deoxycholic Acid Complex; Pectin-Glycocholate Complex; Pectin-Taurocholic Acid Complex; Psyllium; Psillium-Glycocholic Acid Complex; Psyllium-Taurocholic Acid Complex; Psyllium-Taurodeoxycholic Acid Complex; S-Sulfo-L-Cysteine; cysteamine; dephospho-CoA; hypotaurine; phosphopantetheine; pantetheine; AICAR; N-carbamoyl-L-aspartate; 3-ureidopropionate; dCMP; xanthosine-5-phosphate; UDP-glucuronate; nicotinate ribonucleotide; orotidine-5-phosphate; 3-Methyl-Thio-Propionate; 21-hydroxypregnenolone; 2-oxoadipate; 3-ureidoisobutyrate; dihydrothymine; Acetyl-L-Lysine; Acetyl-Threonine; 2-Hydroxyadipic Acid; 19-Hydroxyandrost-4-Ene-3,17-Dione; lipoxin B4; N-acetyl-L-asparagine; 5,12,20-TriHETE; homocarnosine; 20-COOH-LTB4; 20-OH-LTB4; inositol-1-phosphate; N-acetyl-L-aspartate; N-(omega)-hydroxyarginine; saccharopine; Cia-5,8, Tetradecadienoic Acid; threonate; 1-Vaccenoyl-Cholesterol, Cholesterol-Ester (18:1, Delta 11); 1-Linoleoyl-Cholesterol, Cholesterol-Ester (18:2, Delta 9, 12); 1-Gamma-Linolenoyl-Cholesterol, Cholesterol-Ester (18:3, Delta 6, 9, 12); Cholesteryl Arachidonate, Cholesterol-Ester (20:4, Delta 5,8,11,14); 1-Timnodnoyl-Cholesterol, Cholesterol-Ester (20:5, Delta 5,8,11,14,17); Cholesteryl Docosahexanoate, Cholesterol-Ester (22:6, Delta 4,7,10,13,16,19); Acetyl Isoleucine (Chemspider Id: 9964364); N-Acetylleucine; Acetylhomoserine; Phenylacetylglycine_phacgly; Glycerol 2-Phosphate; OAA; Phenyllactate; maltotetraose; Alanyl-Arginyl-Cysteine; Alanyl-Arginyl-Glycine; Alanyl-Asparaginyl-Leucine; Alanyl-Glycyl-Lysine; Alanyl-Histidyl-Alanine; Alanyl-Lysine-Threonine; Arginyl-Alanyl-Alanine; Arginyl-Alanine-Phenylalanine; Arginyl-Alanyl-Threonine; Arginyl-Arginine; Arginyl-Arginyl-Metheonine; Arginyl-Cystinyl-Glycine; Arginyl-Cystinyl-Serine; Arginyl-Glutamyl-Glutamate; Arginyl-Glutamyl-Proline; Arginyl-Glycyl-Glycine; Arginyl-Histidyl-Threonine; Arginyl-Leucyl-Phenylalanine; Arginyl-Lysyl-Aspartate; Arginyl-Phenylalanine-Arginine; Arginyl-Prolyl-Methionine; Arginyl-Prolyl-Threonine; Arginyl-Seryl-Serine; Argtyrval; Arginyl-Valyl-Cysteine; Arginyl-Valyl-Tryptophan; Asparaginyl-Asparaginyl-Arginine; Asparaginyl-Cysteinyl-Cysteine; Asparaginyl-Methionyl-Proline; Asparaginyl-Phenylalanyl-Aspartate; Asparaginyl-Phenylalanyl-Cysteine; Asparaginyl-Tyrosyl-Glycine; Asparaginyl-Tyrosyl-Phenylalanine; Asparaginyl-Tyrosyl-Threonine; Asparaginyl-Alanyl-Arginine; Aspartyl-Asparaginyl-Glutamate; Aspartyl-Glutamate; Aspartyl-Glutamyl-Proline; Aspartyl-Glutamyl-Tryptophan; Aspartyl-Histidyl-Cysteine; Aspartyl-Histidyl-Proline; Aspartyl-Lysyl-Glutamate; Aspartyl-Lysyl-Histidine; Aspartyl-Methionyl-Aspartate; Aspartyl-Prolyl-Lysine; Aspartyl-Valyl-Asparagine; Cystyl-Asparaginyl-Methionine; Cystyl-Aspartyl-Phenylalanine; Cystyl-Cysteine; Cystyl-Glutaminyl-Methionine; Cystyl-Glutamyl-Histidine; Cystyl-Glutamyl-Tryptophan; Cystyl-Leucyl-Threonine; Cystyl-Seryl-Methionine; Cystyl-Tyrosyl-Asparagine; Glutaminyl-Asparaginyl-Glutamine; Glutaminyl-Histidyl-Histidine; Glutaminyl-Histidyl-Lysine; Glutaminyl-Lysyl-Lysine; Glutaminyl-Lysyl-Tryptophan; Glutaminyl-Prolyl-Glutamate; Glutaminyl-Tryptophanyl-Glutamate.
Boundary reactions, extracellular, closed by default: Glutaminyl-Tyrosyl-Leucine; Glutaminyl-Arginyl-Leucine; Glutaminyl-Asparaginyl-Leucine; Glutamyl-Glutamate; Glutamyl-Isoleucyl-Lysine; Glutamyl-Leucine; Glutamyl-Methionine; Glutamyl-Methioninyl-Histidine; Glutamyl-Threonine; Glutamyl-Threonyl-Lysine; Glutamyl-Tryptophanyl-Alanine; Glycyl-Histidyl-Asparagine; Glycyl-Histidyl-Lysine; Glycyl-Lysyl-Cysteine; Glycyl-Lysyl-Phenylalanine; Glycyl-Tyrosyl-Lysine; Glycyl-Valyl-Histidine; Histidyl-Arginyl-Cysteine; Histidyl-Arginyl-Serine; Histidyl-Aspartate; Histidyl-Cystyl-Cysteine; Histidyl-Glutaminyl-Alanine; Histidyl-Glutamate; Histidyl-Glutamyl-Glutamine; Histidyl-Lysyl-Lysine; Histidyl-Histidyl-Lysine; Histidyl-Lysyl-Alanine; Histidyl-Lysyl-Glutamate; Histidyl-Lysyl-Isoleucine; Histidyl-Lysyl-Threonine; Histidyl-Lysyl-Valine; Histidyl-Methionine; Histidyl-Methionyl-Glutamine; Histidyl-Phenylalanyl-Arginine; Histidyl-Prolyl-Lysine; Histidyl-Tryptophanyl-Histidine; Isoleucyl-Arginyl-Isoleucine; Isoleucyl-Asparaginyl-Histidine; Isolecyl-Aspartate; Isolecyl-Glutaminyl-Glutamate; Isolecyl-Glycyl-Arginine; Isolecyl-Prolyl-Lysine; Isolecyl-Seryl-Arginine; Isolecyl-Tryptophanyl-Tyrosine; Leucyl-Alanyl-Arginine; Leucyl-Asparaginyl-Aspartate; Leucyl-Aspartyl-Lysine; Leucyl-Leucyl-Tryptophan; Leucyl-Proline; Leucyl-Prolyl-Arginine; Leucyl-Seryl-Tryptophan; Leucyl-Tryptophan; Leucyl-Tryptophanyl-Arginine; Leucyl-Tyrosyl-Tyrosine; Leucyl-Valine; Lysyl-Arginyl-Leucine; Lysyl-Cysteinyl-Histidine; Lysyl-Glutaminyl-Phenylalanine; Lysyl-Glutamyl-Glutamate; Lysyl-Lysyl-Lysine; Lysyl-Phenylalanyl-Isoleucine; Lysyl-Tryptophanyl-Arginine; Lysyl-Tyrosyl-Isoleucine; Lysyl-Valyl-Phenylalanine; Lysyl-Valyl-Tryptophan; Methionyl-Arginyl-Leucine; Methionyl-Asparaginyl-Tyrosine; Methionyl-Glutaminyl-Tyrosine; Methionyl-Glycyl-Arginine; Methionyl-Histidyl-Lysine; Methionyl-Methionyl-Isoleucine; Methionyl-Phenylalanyl-Arginine; Methionyl-Tryptophanyl-Phenylalanine; Phenylalanyl-Asparaginyl-Methionine; Phenylalanyl-Aspartate; Phenylalanyl-Glutaminyl-Phenylalanine; Phenylalanyl-Leucine; Phenylalanyl-Leucyl-Aspartate; Phenylalanyl-Leucyl-Histidine; Phenylalanyl-Lysyl-Alanine; Phenylalanyl-Lysyl-Proline; Phenylalanyl-Phenylalanine; Phenylalanyl-Phenylalaninyl-Asparagine; Phenylalanyl-Phenylalaninyl-Threonine; Phenylalanyl-Prolyl-Arginine; Phenylalanyl-Seryl-Tryptophan; Phenylalanyl-Threonyl-Lysine; Phenylalanyl-Tryptophanyl-Leucine; Phenylalanyl-Tyrosine; Phenylalanyl-Tyrosinyl-Glutamine; Phenylalanyl-Tyrosinyl-Lysine; Prolyl-Arginyl-Aspartate; Prolyl-Arginyl-Cysteine; Prolyl-Asparaginyl-Cysteine; Prolyl-Cysteine; Prolyl-Glutaminyl-Proline; Prolyl-Glutamatsyl-Lysine; Prolyl-Histidine; Prolyl-Histidyl-Tyrosine; Prolyl-Leucyl-Arginine; Prolyl-Lysyl-Proline; Prolyl-Phenylalanine; Prolyl-Prolyl-Arginine; Prolyl-Prolyl-Proline; Prolyl-Tryptophanyl-Lysine; Prolyl-Tryptophanyl-Threonine; Prolyl-Valyl-Glutamine; Seryl-Arginyl-Alanine; Seryl-Arginyl-Tryptophan; Seryl-Cysteinyl-Arginine; Seryl-Glycyl-Glutamate; Seryl-Lysyl-Histidine; Seryl-Phenylalanyl-Lysine; Seryl-Tryptophanyl-Histidine; Threonyl-Arginyl-Tyrosine; Threonyl-Asparaginyl-Tyrosine; Threonyl-Glutaminyl-Glutamate; Threonyl-Glutaminyl-Tyrosine; Threonyl-Histidinyl-Histidine; Threonyl-Isoleucyl-Arginine; Threonyl-Methionyl-Arginine; Threonyl-Phenylalanyl-Arginine; Threonyl-Seryl-Arginine; Threonyl-Threonyl-Arginine; Threonyl-Tyrosyl-Methionine; Tryptophanyl-Alanyl-Proline; Tryptophanyl-Arginyl-Alanine; Tryptophanyl-Aspartyl-Aspartate; Tryptophanyl-Glutaminyl-Glutamine; Tryptophanyl-Glutamyl-Glycine; Tryptophanyl-Glutamyl-Leucine; Tryptophanyl-Glutamyl-Proline; Tryptophanyl-Glutamyl-Tyrosine; Tryptophanyl-Glycyl-Leucine; Tryptophanyl-Glycyl-Phenylalanine; Tryptophanyl-Glycyl-Valine; Tryptophanyl-Histidyl-Methionine; Tryptophanyl-Isoleucyl-Lysine; Tryptophanyl-Isoleucyl-Tryptophan; Tryptophanyl-Leucyl-Valine; Tryptophanyl-Lysine; Tryptophanyl-Methionyl-Arginine; Tryptophanyl-Methionyl-Valine; Tryptophanyl-Phenylalanine; Tryptophanyl-Prolyl-Glycine; Tryptophanyl-Prolyl-Leucine; Tryptophanyl-Prolyl-Valine; Tryptophanyl-Seryl-Tyrosine; Tryptophanyl-Threonyl-Glutamate; Tryptophanyl-Threonyl-Isoleucine.
Boundary reactions, extracellular, closed by default: Tryptophanyl-Threonyl-Tyrosine; Tryptophanyl-Tyrosyl-Glutamine; Tryptophanyl-Tyrosyl-Tyrosine; Tryptophanyl-Valyl-Aspartate; Tyrosyl-Alanine; Tyrosyl-Alaninyl-Phenylalanine; Tyrosyl-Arginyl-Glutamate; Tyrosyl-Arginyl-Serine; Tyrosyl-Aspartyl-Arginine; Tyrosyl-Cysteinyl-Glycine; Tyrosyl-Cysteinyl-Threonine; Tyrosyl-Glutamate; Tyrosyl-Leucyl-Arginine; Tyrosyl-Phenylalanyl-Tyrosine; Tyrosyl-Threonine; Tyrosyl-Tryptophanyl-Phenylalanine; Tyrosyl-Tyrosine; Tyrosyl-Valyl-Methionine; Valyl-Arginyl-Glycine; Valyl-Histidyl-Asparagine; Valyl-Leucyl-Phenylalanine; Valyl-Lysyl-Tyrosine; Valyl-Phenylalanyl-Arginine; Valyl-Prolyl-Tryptophan; Valyl-Seryl-Arginine; Valyl-Tryptophanyl-Phenylalanine; Valyl-Tryptophanyl-Valine; Valyl-Valine; Tryptophanyl-Glycyl-Aspartate; Hexanoate (N-C6:0); core 4; glcnac-alpha-1,4-core 1; creatine-phosphate; cis-aconitate; 5beta-cholestane-3alpha,7alpha,26-triol; 7alpha-hydroxycholest-4-en-3-one; 7alpha,12alpha-dihydroxycholest-4-en-3-one; 7-Ketolithocholate; Glycyl-Phenylalanine; D-glucarate; maltohexaose; 2-methylbutyrylglycine; 3-methylcrotonoylglycine; N-Acetyl-Tyrosine; Vanil-Lactate; N-Acetylvanilalanine; 2-Hydroxy-3-Methyl-Valerate; 2-Methyl-3-Hydroxy-Butyrate; 3-Methyl-Glutaconate; 3-Methyl-Glutarate; Propionyl-Glycine; Mevalonate-Lactone; Tiglyl Glycine; Glutaconate; 3-Hydroxyisovaleric Acid; 5-Hydroxyhexanoic Acid; 7-Hydroxy-Octanoate; Ethylmalonic Acid; Hexanoyl-Glycine; Methyl-Succinate; Suberyl-Glycine; isobutyrylglycine; succinate semialdehyde; 16alpha-hydroxydehydroepiandrosterone; 2-hydroxyestradiol-17beta; 2-methoxyestrone; cholesterol-ester-palm; 15-deoxy-prostaglandin J2; S-adenosylmethioninamine; apoB100; apoC3; 4-S-Glutathionyl-5,6-Dihydroxyindoline; 5-S-Cysteinyldopamine; 6,7-dihydroxy-1,2,3,4-tetrahydroisoquinoline; 5-S-Cysteinylglycine Dopa; 5-S-cysteinyldopa; Galactosyl Glucosyl Ceramide; GA1; GM1b; GD1b; GT1b; 3-Dehydrochenodeoxychollyc acid; 7oxo-3alpha-hydroxy-5beta-cholan-24-oic acid; 3-Dehydrocholic acid; 3oxo-7alpha,12alpha-Dihydroxy-5beta-cholan-24-oic acid; 3-dehydro-Deoxycholate; 3-dehydro-Lithocholate; Cholic acid-24glucuronide, CA-24G; Cholic acid 3-sulfate; Chenodeoxycholic acid-24glucuronide, CDCA-24G; Chenodeoxycholic acid-3glucuronide, CDCA-3G; Deoxycholic acid-24glucuronide, CDA-24G; Deoxycholic acid-3glucuronide, CDA-3G; Deoxycholic acid 3-sulfate; Glycocholic acid 3-sulfate; Glycochenodeoxycholic acid 3-sulfate; Glycodeoxycholic acid 3-sulfate; Glycoursodeoxycholic acid 3-sulfate; Hyocholic acid-24glucuronide, HCA-24G; Hyocholic acid-6glucuronide, HCA-6G; Hyodeoxycholic acid-24glucuronide, HDCA-24G; Hyodeoxycholic acid-6glucuronide, HDCA-6G; Hyocholic acid; gamma-Muricholate; Lithocholic acid-24glucuronide, CDCA-24G; Lithocholic acid-3glucuronide, CDCA-3G; Lithocholic acid 3-sulfate; Taurocholic acid 3-sulfate; Taurochenodeoxycholic acid 3-sulfate; Taurodeoxycholic acid 3-sulfate; Taurohyocholic acid; N-(3alpha,6alpha,7alpha-Trihydroxy-5beta-cholan-24-oyl)taurine; Tauroursodeoxycholic acid 3-sulfate; 12-HT or M-VI, 12-hydroxy tacrolimus; 13,31-O-Didesmethyl-tacrolimus; 13-O-desmethyl tacrolimus, 13-DMT or M-I; 1,4-Dihydroxy-midazolam; 13,15-O-didesmethyl tacrolimus; 15,31-O-Didesmethyl-tacrolimus; 15-DMT or M-III, 15-O-desmethyl tacrolimus; 1-hydroxy S-ibuprofen; 1-hydroxy S-ibuprofen-glucuronide; 1'-OH-midazolam-glucuronide; 1'-OH-midazolam; 2-hydroxy-atorvastatin-acid / ortho-hydroxy-atorvastatin acid; 2-hydroxy-atorvastatin-acyl-glucuronide; 2-hydroxy-atorvastatin-lactone / ortho-hydroxy-atorvastatin lactone; 2-hydroxy-atorvastatin-lactone-glucuronide; 2-hydroxy-R-ibuprofen; 2-hydroxy-S-ibuprofen; 2-hydroxy S-ibuprofen-glucuronide; 31-DMT or M-II, 31-O-desmethyl tacrolimus; 3'-alpha,5'beta-dihydroxy-pravastatin / 3'-alpha5'beta6'beta-trihydroxy pravastatin; 3',5'-dihydrodiol-simvastatin-lactone form; 3-hydroxy R-ibuprofen; 3-hydroxy S-ibuprofen; 3-hydroxy S-ibuprofen-glucuronide; 3-alpha-iso-pravastatin; 3-hydroxy-acetaminophen; 4-beta-OH-gliclazide; 4-hydroxy-atorvastatin-acid / para-hydroxy-atorvastatin acid; 4-hydroxy-atorvastatin-lactone / para-hydroxy-atorvastatin lactone; 4-OH-midazolam-glucuronide; 4-OH-midazolam; 3-keto-5,6,-dihydroxy-pravastatin; 5,6-epoxy-3-alpha-iso-pravastatin; 5-hydroxy-fluvastatin; 5-hydroxy-fluvastatin-glucuronide; 6-alpha-OH-gliclazide; 6-beta-OH-gliclazide; 6-beta-OH-gliclazide-glucuronide; 6-epipravastatin; 6-hydroxy-fluvastatin; 6-hydroxy-fluvastatin-glucuronide.
Boundary reactions, extracellular, closed by default: 7-alpha-OH-gliclazide; 7-beta-OH-gliclazide; 7-beta-OH-gliclazide-glucuronide; 7-hydroxy-3-alpha-iso-pravastatin; Acetaminophen glucuronide; acetaminophen-glutathione-conjugate; AM19 (cyclosporine); AM1A4N (cyclosporine); AM1Ac (cyclosporine); AM1A (cyclosporine); AM1AL (cyclosporine); AM1c4N9 (cyclosporine); AM1c9 (cyclosporine); AM1c (cyclosporine); AM1c-glucuronide (cyclosporine); AM1 (cyclosporine); AM4N9 (cyclosporine); AM4N (cyclosporine); AM9 (cyclosporine); R-carboxy ibuprofen; S-carboxy ibuprofen; S-carboxy ibuprofen glucuronide; carboxy-gliclazide; cerivastatin; cerivastatin-M1; cerivastatin-M23; cerivastatin-M24; cyclosporine; cyclosporine-sulphate; cysteine-conjugate-acetaminophen; deoxy-fluvastatin-dinor; N-desisopropyl-fluvastatin; dehydro-gliclazide; 31-O-Desmethyl,19-Hydroxy,37, 39-Epoxy-tacrolimus; fluvastatin; des-isopropyl-dihydro-fluvastatin-tetranor; des-isopropyl-dihydro-fluvastatin-tetranor-glucuronide; glucuronide-conjugate of 3-methoxy-acetaminophen; Gliclazide; glucuronide-thiomethyl-acetaminophen conjugate; ibuprofen acyl glucuronide; Losartan-E3174/ losartan-M6; Losartan; Losartan-N1-glucuronide; Losartan-M1; Losartan-M2; Losartan-M4 (glucuronide derivative); Losartan-M5; Losartan-N2-glucuronide / Losartan-M7; Midazolam; Midazolam-glucuronide; acetaminophen-mercapturate-conjugate/N-acetyl-cysteine-acetaminophen; Methyl-hydroxy-gliclazide; N-desmethyl-rosuvastatin; acid metabolite of nifedipine; lactone form of nifedipine; Nitropyridine metabolite of nifedipine; hydroxy metabolite of nifedipine; oxypurinol-1-riboside; oxypurinol-7-riboside; des-isoproylpropionic-acid-fluvastatin; pitavastatin-M3; pravastatin glucuronide; rosuvastatin; rosuvastatin-5S-lactone; sulphate-conjugate-3-methoxy-acetaminophen; simvastatin dihydroxy acid form; sulphate-conjugate of thiomethyl-acetaminophen; Tacrolimus; taurine conjugate of S-ibuprofen; threo-isomer of fluvastain; trans-lactone-fluvastatin; Torasemide; Torasemide-M1; Torasemide-M3; Torasemide-M5; triol metabolite of pravastatin; thiomethyl-sulphoxide-acetaminophen-glucuronide; thiomethyl-sulphoxide-acetaminophen-sulphate; 1-alpha,25-dihydroxyvitamin D2; 1,2-diacylglycerol-chylomicron pool; 1,2-diacylglycerol-VLDL pool; fatty acid-uptake pool; (7Z)-tetradecenoic acid; carbonate; 20-hydroxy-arachidonate; 1,2-diacylglycerol-LD-PC pool; N-formyl-L-glutamate; dehydrocholic acid; omega-muricholic acid; taurohyocholic acid; glycohyocholic acid; glycohyodeoxycholic acid; glycodehydrocholic acid; hyocholic acid; tauro-omega-muricholic acid; taurodehydrocholic acid; tauro-hyodeoxycholic acid.